Phenylalanine, tyrosine and tryptophan biosynthesis in Helicobacter pylori (strain Shi470)
Subsystem of Path2Models BMID000000141607, a genome-scale metabolic model of Helicobacter pylori (strain Shi470). It holds 27 reactions and 32 genes.
The model assigns no subsystems; reactions are grouped by the KEGG pathway of their KEGG reaction, so a group may be only a fragment of its pathway. Arrows are two-way because the pipeline did not curate directions.

1. L-serine hydro-lyase [adding 1-C-(indol-3-yl)glycerol 3-phosphate; L-tryptophan and glyceraldehyde-3-phosphate-forming] (MNXR5139_i), EC 4.2.1.20
   H2O + D-glyceraldehyde 3-phosphate + L-tryptophan zwitterion ⇌ L-serine + (1S,2R)-1-C-(indol-3-yl)glycerol 3-phosphate(2-)  (intracellular)
   Genes: HPSH_06615 or HPSH_06620 or MetaCyc_GHHZ_1321_MONOMER or MetaCyc_GHHZ_1322_MONOMER

2. (1S,2R)-1-C-(indol-3-yl)glycerol 3-phosphate D-glyceraldehyde-3-phosphate-lyase (MNXR5141_i), EC 4.1.2.8, 4.2.1.20
   indole + D-glyceraldehyde 3-phosphate ⇌ (1S,2R)-1-C-(indol-3-yl)glycerol 3-phosphate(2-)  (intracellular)
   Genes: HPSH_06615 or MetaCyc_GHHZ_1321_MONOMER or MetaCyc_GHHZ_1322_MONOMER

3. 1-(2-Carboxyphenylamino)-1-deoxy-D-ribulose-5-phosphate carboxy-lyase(cyclizing) (MNXR3091_i), EC 4.1.1.48
   H(+) + 1-(2-carboxylatophenylamino)-1-deoxy-D-ribulose 5-phosphate(3-) ⇌ CO(2) + H2O + (1S,2R)-1-C-(indol-3-yl)glycerol 3-phosphate(2-)  (intracellular)
   Genes: HPSH_01435 or HPSH_06625 or MetaCyc_GHHZ_1323_MONOMER

4. Prephenate:NAD+ oxidoreductase(decarboxylating) (MNXR4402_i), EC 1.3.1.12, 1.3.1.43, 1.3.1.52
   prephenate + NAD(+) ⇌ NADH(2-) + CO(2) + 3-(4-hydroxyphenyl)pyruvate  (intracellular)
   Genes: HPSH_07145 or MetaCyc_GHHZ_1426_MONOMER

5. L-tyrosine:2-oxoglutarate aminotransferase (MNXR32524_i), EC 2.6.1.1, 2.6.1.5, 2.6.1.57, 2.6.1.9
   2-oxoglutarate + L-tyrosine zwitterion ⇌ 3-(4-hydroxyphenyl)pyruvate + L-glutamate  (intracellular)
   Genes: HPSH_03500

6. Prephenate:NADP+ oxidoreductase(decarboxylating) (MNXR4403_i), EC 1.3.1.13, 1.3.1.43
   CO(2) + 3-(4-hydroxyphenyl)pyruvate + NADPH ⇌ NADP(+) + prephenate  (intracellular)
   Genes: HPSH_07145

7. Shikimate:NADP+ 3-oxidoreductase (MNXR55917_i), EC 1.1.1.25, 1.1.1.282
   H(+) + NADPH + 3-Dehydroshikimate ⇌ NADP(+) + shikimate  (intracellular)
   Genes: HPSH_06470 or MetaCyc_GHHZ_1293_MONOMER

8. ATP:shikimate 3-phosphotransferase (MNXR4842_i), EC 2.7.1.71
   H(+) + 3-phosphoshikimate + ADP ⇌ ATP + shikimate  (intracellular)
   Genes: HPSH_00795 or MetaCyc_GHHZ_161_MONOMER

9. Shikimate:pyrroloquinoline-quinone 3-oxidoreductase (MNXR59365_i), EC 1.1.5.8, 1.1.99.25
   3-Dehydroshikimate + pyrroloquinoline quinol(3-) ⇌ pyrroloquinoline quinone + shikimate  (intracellular)
   Genes: HPSH_06470

10. shikimate:NAD+ 3-oxidoreductase (MNXR56274_i), EC 1.1.1.-, 1.1.1.25, 1.1.1.282
   H(+) + NADH(2-) + 3-Dehydroshikimate ⇌ shikimate + NAD(+)  (intracellular)
   Genes: HPSH_06470

11. L-phenylalanine:NAD+ oxidoreductase (deaminating) (MNXR7121_i), EC 1.4.1.20, 1.4.1.9
   H2O + NAD(+) + L-phenylalanine ⇌ H(+) + NADH(2-) + NH4(+) + keto-phenylpyruvate  (intracellular)
   Genes: HPSH_03500

12. chorismate pyruvate-lyase (amino-accepting; anthranilate-forming) (MNXR729_i), EC 4.1.3.27
   H(+) + anthranilate + H2O + pyruvate ⇌ NH4(+) + chorismate(2-)  (intracellular)
   Genes: HPSH_06635 or HPSH_06640

13. 5-O-(1-Carboxyvinyl)-3-phosphoshikimate phosphate-lyase (chorismate-forming) (MNXR1160_i), EC 4.2.3.5
   chorismate(2-) + phosphate ⇌ 5-O-(1-carboxylatovinyl)-3-phosphonatoshikimate  (intracellular)
   Genes: HPSH_03540 or MetaCyc_GHHZ_704_MONOMER

14. Phosphoenolpyruvate:3-phosphoshikimate 5-O-(1-carboxyvinyl)-transferase (MNXR4464_i), EC 2.5.1.19
   3-phosphoshikimate + phosphoenolpyruvate ⇌ 5-O-(1-carboxylatovinyl)-3-phosphonatoshikimate + phosphate  (intracellular)
   Genes: HPSH_05400 or MetaCyc_GHHZ_1073_MONOMER

15. Chorismate pyruvate-lyase (amino-accepting) (MNXR32743_i), EC 4.1.3.27
   H(+) + anthranilate + pyruvate + L-glutamate ⇌ chorismate(2-) + L-glutamine zwitterion  (intracellular)
   Genes: HPSH_06635 or HPSH_06640 or MetaCyc_GHHZ_1325_MONOMER or MetaCyc_GHHZ_1326_MONOMER

16. Chorismate pyruvatemutase (MNXR1159_i), EC 5.4.99.5
   chorismate(2-) ⇌ prephenate  (intracellular)
   Genes: HPSH_01510

17. L-Phenylalanine:oxygen oxidoreductase (deaminating) (MNXR10200_i), EC 1.4.3.2
   H2O + dioxygen + L-phenylalanine ⇌ NH4(+) + keto-phenylpyruvate + hydrogen peroxide  (intracellular)
   Genes: HPSH_03500

18. L-Tyrosine:oxygen oxidoreductase (deaminating) (MNXR14134_i), EC 1.4.3.2
   H(+) + H2O + dioxygen + L-tyrosine zwitterion ⇌ H(+) + NH4(+) + 3-(4-hydroxyphenyl)pyruvate + hydrogen peroxide  (intracellular)
   Genes: HPSH_03500

19. L-tyrosine:pyruvate aminotransferase (MNXR18726_i), EC 2.6.1.58
   pyruvate + L-tyrosine zwitterion ⇌ 3-(4-hydroxyphenyl)pyruvate + L-alanine zwitterion  (intracellular)
   Genes: HPSH_03500

20. L-phenylalanine:pyruvate aminotransferase (MNXR8072_i), EC 2.6.1.58
   pyruvate + L-phenylalanine ⇌ keto-phenylpyruvate + L-alanine zwitterion  (intracellular)
   Genes: HPSH_03500

21. L-Phenylalanine:2-oxoglutarate aminotransferase (MNXR32168_i), EC 2.6.1.1, 2.6.1.24, 2.6.1.42, 2.6.1.5, 2.6.1.57, 2.6.1.58, 2.6.1.60, 2.6.1.7, 2.6.1.9
   2-oxoglutarate + L-phenylalanine ⇌ keto-phenylpyruvate + L-glutamate  (intracellular)
   Genes: HPSH_03500 or MetaCyc_GHHZ_696_MONOMER

22. L-serine hydro-lyase (adding indole; L-tryptophan-forming) (MNXR5140_i), EC 4.2.1.122, 4.2.1.20
   H2O + L-tryptophan zwitterion ⇌ indole + L-serine  (intracellular)
   Genes: HPSH_06620 or HPSH_06615 or MetaCyc_GHHZ_1321_MONOMER or MetaCyc_GHHZ_1322_MONOMER

23. Phosphoenolpyruvate:D-erythrose-4-phosphate C-(1-carboxyvinyl)transferase (phosphate hydrolysing, 2-carboxy-2-oxoethyl-forming) (MNXR1486_i), EC 2.5.1.54, 4.1.2.15
   H2O + D-erythrose 4-phosphate(2-) + phosphoenolpyruvate ⇌ 7-phospho-2-dehydro-3-deoxy-D-arabino-heptonate + phosphate  (intracellular)
   Genes: HPSH_00675 or MetaCyc_GHHZ_137_MONOMER

24. 2-Dehydro-3-deoxy-D-arabino-heptonate 7-phosphate phosphate-lyase (cyclyzing) (MNXR1594_i), EC 4.2.3.4, 4.6.1.3
   (-)-3-dehydroquinate + phosphate ⇌ 7-phospho-2-dehydro-3-deoxy-D-arabino-heptonate  (intracellular)
   Genes: HPSH_01470 or MetaCyc_GHHZ_293_MONOMER

25. N-(5-Phospho-D-ribosyl)anthranilate:pyrophosphate phosphoribosyl-transferase (MNXR55047_i), EC 2.4.2.18
   anthranilate + 5-phosphoribosyl diphosphate ⇌ diphosphate(3-) + N-(5-phosphonato-beta-D-ribosyl)anthranilate  (intracellular)
   Genes: HPSH_06630 or MetaCyc_GHHZ_1324_MONOMER

26. N-(5-Phospho-beta-D-ribosyl)anthranilate ketol-isomerase (MNXR4422_i), EC 5.3.1.24
   N-(5-phosphonato-beta-D-ribosyl)anthranilate ⇌ 1-(2-carboxylatophenylamino)-1-deoxy-D-ribulose 5-phosphate(3-)  (intracellular)
   Genes: HPSH_06625 or MetaCyc_GHHZ_1323_MONOMER

27. 3-Dehydroquinate hydro-lyase (MNXR55233_i), EC 4.2.1.10
   H2O + 3-Dehydroshikimate ⇌ (-)-3-dehydroquinate  (intracellular)
   Genes: HPSH_02125 or MetaCyc_GHHZ_425_MONOMER

Genes: HPSH_06615, HPSH_06620, MetaCyc_GHHZ_1321_MONOMER, MetaCyc_GHHZ_1322_MONOMER, HPSH_03500, MetaCyc_GHHZ_696_MONOMER, HPSH_00675, MetaCyc_GHHZ_137_MONOMER, HPSH_03540, MetaCyc_GHHZ_704_MONOMER, HPSH_01435, HPSH_06625, MetaCyc_GHHZ_1323_MONOMER, HPSH_06630, MetaCyc_GHHZ_1324_MONOMER, HPSH_06635, HPSH_06640, MetaCyc_GHHZ_1325_MONOMER, MetaCyc_GHHZ_1326_MONOMER, HPSH_01510, HPSH_07145, MetaCyc_GHHZ_1426_MONOMER, HPSH_05400, MetaCyc_GHHZ_1073_MONOMER, HPSH_00795, MetaCyc_GHHZ_161_MONOMER, HPSH_06470, MetaCyc_GHHZ_1293_MONOMER, HPSH_02125, MetaCyc_GHHZ_425_MONOMER, HPSH_01470, MetaCyc_GHHZ_293_MONOMER